One subsystem of AGORA2 Enterococcus faecalis B2207, a genome-scale metabolic model of Enterococcus faecalis B2207, version 2.01: 14 reactions and 17 genes.

1. 5-deoxyadenosine nuclosidase
   5-Deoxyadenosine + H2O -> 5-deoxyribose + Adenine  (cytosol)

2. Adenosylmethionine Decarboxylase, EC 4.1.1.50
   S-Adenosyl-L-methionine + H+ -> S-Adenosylmethioninamine + CO2  (cytosol)
   Rhea 15984; KEGG R00178; MetaNetX MNXR95455

3. Agmantine deiminase, EC 3.5.3.12
   agmatinium(2+) + H2O -> N-Carbamoylputrescine + Ammonium  (cytosol)
   Genes: S9Q_RS06460
   MetaNetX MNXR81576

4. Arginine deiminase, EC 3.5.3.6
   L-arginine + H2O -> L-citrulline + Ammonium  (cytosol)
   Genes: S9Q_RS04060
   MetaNetX MNXR81722

5. Carbamate kinase, EC 2.7.2.2
   ATP + CO2 + Ammonium <-> ADP + Carbamoyl phosphate + 2 H+  (cytosol)
   Genes: S9Q_RS13740 or S9Q_RS06465 or S9Q_RS04070 or S9Q_RS04875
   MetaNetX MNXR81878

6. L-Erythro-4-Hydroxyglutamate:2-Oxoglutarate Aminotransferase, EC 2.6.1.1
   2-Oxoglutarate + erythro-4-hydroxy-L-glutamate(1-) -> 4-hydroxy-2-oxoglutarate(2-) + L-glutamate  (cytosol)
   Genes: S9Q_RS12975 or S9Q_RS07225
   MetaNetX MNXR33771

7. 2-dehydro-3-deoxy-phosphogluconate aldolase, EC 4.1.2.14
   4-hydroxy-2-oxoglutarate(2-) <-> glyoxylate + Pyruvate  (cytosol)
   Genes: (S9Q_RS16550 or S9Q_RS05055) and (S9Q_RS05055 or S9Q_RS16550)
   MetaNetX MNXR1487

8. glutamate 5-kinase, EC 2.7.2.11
   ATP + L-glutamate -> ADP + L-Glutamate 5-phosphate  (cytosol)
   Genes: 1157354.3.78.peg
   MetaNetX MNXR32778

9. Glutamate-5-semialdehyde dehydrogenase, reversible, EC 1.2.1.41
   L-Glutamate 5-phosphate + H+ + NADPH <-> L-Glutamate 5-semialdehyde + NADP+ + phosphate  (cytosol)
   Genes: 1157354.3.77.peg
   MetaNetX MNXR2454

10. ornithine transacetylase, EC 2.3.1.35
   N(2)-acetyl-L-ornithine + L-glutamate <-> N-acetyl-L-glutamate(2-) + Ornithine  (cytosol)
   Genes: 1157354.3.2075_17.peg or 1157354.3.2671_17.peg
   MetaNetX MNXR32051

11. ornithine transaminase, EC 2.6.1.13
   2-Oxoglutarate + Ornithine -> L-Glutamate 5-semialdehyde + L-glutamate  (cytosol)
   MetaNetX MNXR32050

12. methylthioadenosine nucleosidase, EC 3.2.2.16
   5-Methylthioadenosine + H2O -> 5-Methylthio-D-ribose + Adenine  (cytosol)
   Genes: S9Q_RS14535 and S9Q_RS14535
   MetaNetX MNXR3638

13. L-ProlineNADP+ 5-oxidoreductase, EC 1.5.1.2
   NADP+ + L-proline <-> 1-Pyrroline-5-carboxylate + 2 H+ + NADPH  (cytosol)
   Genes: S9Q_RS07555 or S9Q_RS13165
   MetaNetX MNXR7299

14. L-ProlineNAD+ 5-Oxidoreductase, EC 1.5.1.2, 1.5.99.8
   NAD+ + L-proline -> 1-Pyrroline-5-carboxylate + 2 H+ + NADH  (cytosol)
   Genes: S9Q_RS13165 or S9Q_RS07555
   Rhea 14108; KEGG R01248; MetaNetX MNXR102303

Subsystem: Arginine and proline metabolism